Lactobacillus murinus strain KM-1 (Tjmoutinho/Lactobacillus): Glycine, serine and threonine metabolism
Organism: Ligilactobacillus murinus
16 reactions and 18 genes.
The model file names no subsystems; reactions are grouped by the subsystem or pathway that their identifiers have in BiGG, VMH, KEGG or MetaCyc, so a group may be only a fragment of its pathway.

- ATP + L-Aspartate ⇌ ADP + 4-Phospho-L-aspartate in the cytosol. ATP:L-aspartate 4-phosphotransferase (EC 2.7.2.4), encoded by 1622_._16_._peg_._732.
- NADPH + H+ + 4-Phospho-L-aspartate → NADP + Phosphate + L-Aspartate4-semialdehyde in the cytosol. L-Aspartate-4-semialdehyde:NADP+ oxidoreductase (phosphorylating) (EC 1.2.1.11), encoded by 1622_._16_._peg_._855 or 1622_._16_._peg_._855.
- NAD + L-Homoserine ⇌ NADH + H+ + L-Aspartate4-semialdehyde in the cytosol. L-Homoserine:NAD+ oxidoreductase (EC 1.1.1.3), encoded by 1622_._16_._peg_._730 or 1622_._16_._peg_._730.
- NADP + L-Homoserine ⇌ NADPH + H+ + L-Aspartate4-semialdehyde in the cytosol. L-Homoserine:NADP+ oxidoreductase (EC 1.1.1.3), encoded by 1622_._16_._peg_._730 or 1622_._16_._peg_._730.
- ATP + Glycerate ⇌ ADP + H+ + 3-Phosphoglycerate in the cytosol. ATP:(R)-glycerate 3-phosphotransferase (EC 2.7.1.31), encoded by 1622_._16_._peg_._832 or (1622_._16_._peg_._1920 or 1622_._16_._peg_._28).
- ATP + L-Homoserine ⇌ ADP + H+ + O-Phospho-L-homoserine in the cytosol. ATP:L-homoserine O-phosphotransferase (EC 2.7.1.39), encoded by 1622_._16_._peg_._729.
- H2O + O-Phospho-L-homoserine → Phosphate + L-Threonine in the cytosol. O-phospho-L-homoserine phosphate-lyase (adding water;L-threonine-forming) (EC 4.2.3.1, 4.2.99.2), encoded by 1622_._16_._peg_._731.
- NADP + Choline ⇌ NADPH + H+ + Betaine aldehyde in the cytosol. rxn12191 (EC 1.1.1.-, 1.1.1.1), encoded by 1622_._16_._peg_._1686 or 1622_._16_._peg_._1713 or 1622_._16_._peg_._2373.
- NAD + Choline ⇌ NADH + H+ + Betaine aldehyde in the cytosol. choline dehydrogenase (EC 1.1.1.1), encoded by 1622_._16_._peg_._1686 or 1622_._16_._peg_._1713 or 1622_._16_._peg_._2373.
- H2O + Cystathionine → NH3 + L-Cysteine + 2-Oxobutyrate in the cytosol. L-cystathionine cysteine-lyase (deaminating; 2-oxobutanoate-forming) (EC 4.4.1.1), encoded by 1622_._16_._peg_._1888.
- L-Serine + H+ + H2S ⇌ H2O + L-Cysteine in the cytosol. L-serine hydro-lyase (adding hydrogen sulfide, L-cysteine-forming) (EC 4.2.1.22), encoded by 1622_._16_._peg_._1889.
- 2-Oxoglutarate + phosphoserine ⇌ L-Glutamate + 3-Phosphonooxypyruvate in the cytosol. 3-Phosphoserine:2-oxoglutarate aminotransferase (EC 2.6.1.52), encoded by 1622_._16_._peg_._1773.
- S-Adenosyl-homocysteine + H+ + Sarcosine → S-Adenosyl-L-methionine + Glycine in the cytosol. S-Adenosyl-L-methionine:glycine N-methyltransferase (EC 2.1.1.156, 2.1.1.162, 2.1.1.20), no gene assigned.
- H2O + Glycine + 5-10-Methylenetetrahydrofolate ⇌ L-Serine + Tetrahydrofolate in the cytosol. 5,10-Methylenetetrahydrofolate:glycine hydroxymethyltransferase (EC 2.1.2.1), encoded by 1622_._16_._peg_._2184.
- L-Serine → NH3 + Pyruvate in the cytosol. L-serine ammonia-lyase (EC 4.2.1.13, 4.3.1.17, 4.3.1.19), encoded by 1622_._16_._peg_._1152 and 1622_._16_._peg_._1153.
- Tetrahydrofolate + S-Aminomethyldihydrolipoylprotein → NH3 + 5-10-Methylenetetrahydrofolate + Dihydrolipolprotein in the cytosol. S-aminomethyldihydrolipoylprotein:(6S)-tetrahydrofolate aminomethyltransferase (ammonia-forming) (EC 2.1.2.10), encoded by 1622_._16_._peg_._916.

Genes: 1622_._16_._peg_._1152, 1622_._16_._peg_._1153, 1622_._16_._peg_._732, 1622_._16_._peg_._832, 1622_._16_._peg_._1920, 1622_._16_._peg_._28, 1622_._16_._peg_._2184, 1622_._16_._peg_._730, 1622_._16_._peg_._855, 1622_._16_._peg_._729, 1622_._16_._peg_._1686, 1622_._16_._peg_._1713, 1622_._16_._peg_._2373, 1622_._16_._peg_._731, 1622_._16_._peg_._1889, 1622_._16_._peg_._916, 1622_._16_._peg_._1888, 1622_._16_._peg_._1773